One subsystem of bin_010 (David-Lee86/min-com-choc), a genome-scale metabolic model of an organism or community that the file does not name: 9 reactions and 11 genes.

reaction | equation | compartment | EC | gene rule | PMID
UDPREDUCT-RXN | UDP + a reduced thioredoxin → dUDP + an oxidized thioredoxin + H2O | cytosol | - | (bin_010_contig18_193079_194269_-) or (bin_010_contig21_65443_66483_-) or (bin_010_contig18_194339_195019_-) or (bin_010_contig18_192576_193001_-) or (bin_010_contig18_191986_192579_-) or (bin_010_contig21_66596_66976_-) | -
ATP:nucleoside-diphosphate phosphatransferase | ATP + dUDP → ADP + dUTP | cytosol | - | - | -
dUTP nucleotidohydrolase | dUTP + H2O → H+ + dUMP + diphosphate | cytosol | - | (bin_010_contig21_156256_156750_+) or (bin_010_contig18_9710_10189_-) | -
5,10-methylenetetrahydrofolate,FADH2:dUMP C-methyltransferase | dUMP + a 5,10-methylenetetrahydrofolate + NADPH + H+ → dTMP + a tetrahydrofolate + NADP+ | cytosol | - | bin_010_contig20_137765_138700_- | -
ATP:dTMP phosphotransferase | ATP + dTMP → ADP + dTDP | cytosol | - | (bin_010_contig18_105526_105882_-) or (bin_010_contig18_105245_105496_-) | -
ATP:nucleoside-diphosphate phosphatransferase | ATP + dTDP → ADP + dTTP | cytosol | - | - | -
CTP diphosphohydrolase | H2O + CTP → H+ + phosphate + CDP | cytosol | - | - | -
CDPREDUCT-RXN | CDP + a reduced thioredoxin → dCDP + an oxidized thioredoxin + H2O | cytosol | - | (bin_010_contig18_193079_194269_-) or (bin_010_contig21_65443_66483_-) or (bin_010_contig18_194339_195019_-) or (bin_010_contig18_192576_193001_-) or (bin_010_contig18_191986_192579_-) or (bin_010_contig21_66596_66976_-) | -
ATP:nucleoside-diphosphate phosphatransferase | ATP + dCDP → ADP + dCTP | cytosol | - | - | -

Genes: bin_010_contig18_193079_194269_-, bin_010_contig21_65443_66483_-, bin_010_contig18_194339_195019_-, bin_010_contig18_192576_193001_-, bin_010_contig18_191986_192579_-, bin_010_contig21_66596_66976_-, bin_010_contig20_137765_138700_-, bin_010_contig18_105526_105882_-, bin_010_contig18_105245_105496_-, bin_010_contig21_156256_156750_+, bin_010_contig18_9710_10189_-

Subsystem: pyrimidine deoxyribonucleotides de novo biosynthesis III